Cardiolipin Biosynthesis CL(i-12:0/18:2(9Z,11Z)/i-15:0/i-12:0) (SMP0049290, PW050198)

Organism: Homo sapiens
Category: Disease

Summary
Cardiolipin (CL) is an important component of the inner mitochondrial membrane where it constitutes about 20% of the total lipid composition. It is essential for the optimal function of numerous enzymes that are involved in mitochondrial energy metabolism. (Wikipedia) Cardiolipin biosynthesis occurs mainly in the mitochondria, but there also exists an alternative synthesis route for CDP-diacylglycerol that takes place in the endoplasmic reticulum. This second route may supplement this pathway. All membrane-localized enzymes are coloured dark green in the image. First, dihydroxyacetone phosphate (or glycerone phosphate) from glycolysis is used by the cytosolic enzyme glycerol-3-phosphate dehydrogenase [NAD(+)] to synthesize sn-glycerol 3-phosphate. Second, the mitochondrial outer membrane enzyme glycerol-3-phosphate acyltransferase esterifies an acyl-group to the sn-1 position of sn-glycerol 3-phosphate to form 1-acyl-sn-glycerol 3-phosphate (lysophosphatidic acid or LPA). Third, the enzyme 1-acyl-sn-glycerol-3-phosphate acyltransferase converts LPA into phosphatidic acid (PA or 1,2-diacyl-sn-glycerol 3-phosphate) by esterifying an acyl-group to the sn-2 position of the glycerol backbone. PA is then transferred to the inner mitochondrial membrane to continue cardiolipin synthesis. Fourth, magnesium-dependent phosphatidate cytidylyltransferase catalyzes the conversion of PA into CDP-diacylglycerol. Fifth, CDP-diacylglycerol--glycerol-3-phosphate 3-phosphatidyltransferase synthesizes phosphatidylglycerophosphate (PGP). Sixth, phosphatidylglycerophosphatase and protein-tyrosine phosphatase dephosphorylates PGP to form phosphatidylglycerol (PG). Last, cardiolipin synthase catalyzes the synthesis of cardiolipin by transferring a phosphatidyl group from a second CDP-diacylglycerol to PG. It requires a divalent metal cation cofactor. Newly synthesized cardiolipins undergo remodeling, a process carried out by the enzyme tafazzin. A mutated tafazzin gene disrupts this post-synthetic remodeling and causes Barth syndrome (BTHS), an X-linked human disease (PMID: 16973164). BTHS patients seem to lack acyl specificity and consequently, many potential cardiolipin species can exist (PMID: 16226238).

Steps
1. NADH + Dihydroxyacetone phosphate + Hydrogen Ion => NAD + Glycerol 3-phosphate; catalyst: Glycerol-3-phosphate dehydrogenase [NAD(+)], cytoplasmic (GPD1)
2. Isododecanoyl-CoA + Glycerol 3-phosphate => Coenzyme A + LPA(i-12:0/0:0); catalyst: Glycerol-3-phosphate acyltransferase 1, mitochondrial (GPAM)
3. LPA(i-12:0/0:0) + (9Z,11Z)-Octadecadienoyl-CoA => Coenzyme A + PA(i-12:0/18:2(9Z,11Z)); catalyst: 1-acyl-sn-glycerol-3-phosphate acyltransferase epsilon (AGPAT5)
4. Cytidine triphosphate + PA(i-12:0/18:2(9Z,11Z)) => CDP-DG(i-12:0/18:2(9Z,11Z)) + Pyrophosphate; catalyst: Phosphatidate cytidylyltransferase 2 (CDS2); EC 2.7.7.41
5. CDP-DG(i-12:0/18:2(9Z,11Z)) + Glycerol 3-phosphate => Cytidine monophosphate + PGP(i-12:0/18:2(9Z,11Z)); catalyst: CDP-diacylglycerol--glycerol-3-phosphate 3-phosphatidyltransferase, mitochondrial (PGS1); EC 2.7.8.5
6. PGP(i-12:0/18:2(9Z,11Z)) + Water => PG(i-12:0/18:2(9Z,11Z)) + Phosphate; catalyst: Phosphatidylglycerophosphatase and protein-tyrosine phosphatase 1 (PTPMT1)
7. CDP-DG(i-15:0/i-12:0) + PG(i-12:0/18:2(9Z,11Z)) => Cytidine monophosphate + CL(i-12:0/18:2(9Z,11Z)/i-15:0/i-12:0); catalyst: Cardiolipin synthase (CRLS1)

Linked pathways
Glycolysis via Dihydroxyacetone phosphate

Proteins
Phosphatidate cytidylyltransferase 2 (CDS2, O95674); Cardiolipin synthase (CRLS1, Q9UJA2); CDP-diacylglycerol--glycerol-3-phosphate 3-phosphatidyltransferase, mitochondrial (PGS1, Q32NB8); Glycerol-3-phosphate acyltransferase 1, mitochondrial (GPAM, Q9HCL2); Glycerol-3-phosphate dehydrogenase [NAD(+)], cytoplasmic (GPD1, P21695); Phosphatidylglycerophosphatase and protein-tyrosine phosphatase 1 (PTPMT1, Q8WUK0); 1-acyl-sn-glycerol-3-phosphate acyltransferase epsilon (AGPAT5, Q9NUQ2)

Metabolites
(9Z,11Z)-Octadecadienoyl-CoA; CDP-DG(i-12:0/18:2(9Z,11Z)); CDP-DG(i-15:0/i-12:0); CL(i-12:0/18:2(9Z,11Z)/i-15:0/i-12:0); Coenzyme A; Cytidine monophosphate; Cytidine triphosphate; Dihydroxyacetone phosphate; Glycerol 3-phosphate; Hydrogen Ion; Isododecanoyl-CoA; LPA(i-12:0/0:0); NAD; NADH; PA(i-12:0/18:2(9Z,11Z)); PG(i-12:0/18:2(9Z,11Z)); PGP(i-12:0/18:2(9Z,11Z)); Phosphate; Pyrophosphate; Water

References
PMID 16678169, PMID 21173190, PMID 22409430, PMID 18238778, PMID 16460752, PMID 24549054, PMID 7772607, PMID 14702039, PMID 17974005